2702.269 (emmamglass/bacterialvaginosis_interactions): Porphyrin and chlorophyll metabolism
Organism: Gardnerella vaginalis
8 reactions and 9 genes.
The model file names no subsystems; reactions are grouped by the subsystem or pathway that their identifiers have in BiGG, VMH, KEGG or MetaCyc, so a group may be only a fragment of its pathway.
Identifiers like fpra:CG447_11805 are KEGG genes, often of other species, which seem to stand in for this genome's matching genes.

- S-Adenosyl-L-methionine + Cobalt-precorrin 5B <-> S-Adenosyl-homocysteine + Cobalt-precorrin 6 + H+ in the cytosol. S-Adenosyl-L-Methionine:Cobalt-Precorrin-5B (C1)-Methyltransferase (EC 2.1.1.195), encoded by fpra:CG447_11805 or pth:PTH_0951.
- Adenosyl cobyrinate diamide + 4 H2O + 4 ATP + 4 L-Glutamine <-> Adenosylcobyric acid + 4 ADP + 4 Phosphate + 4 L-Glutamate + 4 H+ in the cytosol. adenosylcobyric acid synthase (glutamine-hydrolysing) (EC 6.3.5.10), encoded by fpra:CG447_11875.
- CoproporphyrinogenIII + 2 S-Adenosyl-L-methionine <-> ProtoporphyrinogenIX + 2 5'-Deoxyadenosine + 2 CO2 + 2 L-Methionine in the cytosol. Coproporphyrinogen-Iii:S-Adenosyl-L-Methionine Oxidoreductase(Decarboxylating) (EC 1.3.98.3, 1.3.99.22), encoded by dfo:Dform_00671.
- Mg + Protoporphyrin + H2O + ATP <-> Mg-protoporphyrin IX + ADP + Phosphate + 3 H+ in the cytosol. Magnesium-protoporphyrin IX chelatase (EC 6.6.1.1), encoded by ssan:NX02_18490 or mka:MK0192.
- Chlorophyllide + 2 H+ + Reducedferredoxin <-> 2-deacetyl-2-vinyl bacteriochlorophyllide a + Oxidizedferredoxin in the cytosol. 3-vinylbacteriochlorophyllide-a:ferredoxin oxidoreductase, encoded by paa:Paes_1535.
- 2-devinyl-2-hydroxyethylchlorophyllide a + 2 H+ + Reducedferredoxin <-> 3-Hydroxyethylbacteriochlorophyllide a + Oxidizedferredoxin in the cytosol. 3-hydroxyethylbacteriochlorophyllide-a:ferredoxin oxidoreductase, encoded by paa:Paes_1535.
- L-Glutamate1-semialdehyde <-> 5-Aminolevulinate in the cytosol. (S)-4-Amino-5-oxopentanoate 4,5-aminomutase (EC 5.4.3.8), encoded by ckp:ckrop_1905.
- Co2+ + Sirohydrochlorin <-> Cobalt-precorrin 2 + 2 H+ in the cytosol. Anaerobic Cobalt Chelatase (EC 4.99.1.3), encoded by kal:KALB_1452.

Genes: fpra:CG447_11805, pth:PTH_0951, fpra:CG447_11875, dfo:Dform_00671, ssan:NX02_18490, mka:MK0192, paa:Paes_1535, ckp:ckrop_1905, kal:KALB_1452